Lactobacillus rhamnosus strain Lrh6 (Tjmoutinho/Lactobacillus): genome-scale metabolic model of Lacticaseibacillus rhamnosus
File 47715.153.xml in the GitHub repository Tjmoutinho/Lactobacillus.

The model has 1121 reactions, 1168 metabolites and 613 genes. Metabolites by compartment: cytosol 1063, extracellular 105.
The model file names no subsystems; reactions are grouped by the subsystem or pathway that their identifiers have in BiGG, VMH, KEGG or MetaCyc, so a group may be only a fragment of its pathway.

Subsystems (reactions, genes):
- Reactions with no subsystem: 300, 218
- Transport: 111, 112
- Exchange and demand reactions: 106, 0
- Purine metabolism: 52, 40
- Pyrimidine metabolism: 45, 37
- Glycolysis / Gluconeogenesis: 23, 31
- Glycine, serine and threonine metabolism: 20, 23
- Pentose phosphate pathway: 18, 25
- Pentose and glucuronate interconversions: 16, 15
- Galactose metabolism: 15, 22
- Histidine metabolism: 15, 16
- Amino sugar and nucleotide sugar metabolism: 15, 17
- Porphyrin and chlorophyll metabolism: 14, 3
- Starch and sucrose metabolism: 12, 13
- Arginine and proline metabolism: 12, 8
- Alanine, aspartate and glutamate metabolism: 12, 15
- Fatty acid biosynthesis: 12, 5
- Cysteine and methionine metabolism: 11, 14
- One carbon pool by folate: 11, 7
- Pantothenate and CoA biosynthesis: 10, 6
- Glycerophospholipid metabolism: 10, 9
- Pyruvate metabolism: 10, 20
- Nicotinate and nicotinamide metabolism: 10, 9
- Terpenoid backbone biosynthesis: 9, 10
- Streptomycin biosynthesis: 8, 12
- Lysine biosynthesis: 8, 6
- Propanoate metabolism: 8, 11
- Fructose and mannose metabolism: 8, 14
- Glyoxylate and dicarboxylate metabolism: 8, 10
- Peptidoglycan biosynthesis: 7, 5
- Thiamine metabolism: 7, 8
- Naphthalene degradation: 7, 3
- Ubiquinone and other terpenoid-quinone biosynthesis: 7, 6
- Primary bile acid biosynthesis: 6, 2
- Vitamin B6 metabolism: 6, 4
- Phenylalanine, tyrosine and tryptophan biosynthesis: 6, 7
- Fatty acid elongation: 6, 1
- Inositol phosphate metabolism: 6, 6
- Anthocyanin biosynthesis: 6, 1
- Valine, leucine and isoleucine degradation: 6, 2
- Glutathione metabolism: 5, 6
- Sphingolipid metabolism: 4, 3
- Atrazine degradation: 4, 2
- Retinol metabolism: 4, 3
- Folate biosynthesis: 4, 2
- Tryptophan metabolism: 4, 3
- Methane metabolism: 3, 6
- Phenylalanine metabolism: 3, 6
- Citrate cycle (TCA cycle): 3, 2
- Glycerolipid metabolism: 3, 5
- Ascorbate and aldarate metabolism: 3, 4
- Taurine and hypotaurine metabolism: 3, 4
- Geraniol degradation: 3, 1
- Riboflavin metabolism: 3, 2
- Carbon fixation in photosynthetic organisms: 3, 4
- Chloroalkane and chloroalkene degradation: 3, 3
- Drug metabolism - cytochrome P450: 3, 2
- Butanoate metabolism: 3, 3
- D-Glutamine and D-glutamate metabolism: 3, 3
- Limonene and pinene degradation: 2, 1
- glycerol-3-phosphate to cytochrome bo oxidase electron transfer: 2, 1
- beta-Alanine metabolism: 2, 3
- Fatty Acid Degradation: 2, 3
- Steroid biosynthesis: 2, 1
- Arachidonic acid metabolism: 2, 1
- Ether lipid metabolism: 2, 1
- Polycyclic aromatic hydrocarbon degradation: 2, 1
- Lysine degradation: 2, 1
- D-Alanine metabolism: 2, 2
- Carotenoid biosynthesis: 2, 2
- Glycosphingolipid biosynthesis - ganglio series: 2, 2
- Benzoate degradation: 2, 2
- long-chain fatty acid activation: 2, 1
- Drug metabolism - other enzymes: 2, 2
- Tyrosine metabolism: 2, 5
- superpathway of chorismate metabolism: 2, 0
- S-adenosyl-L-methionine cycle I: 1, 1
- superpathway of purines degradation in plants: 1, 1
- superpathway of (Kdo)2-lipid A biosynthesis: 1, 1
- (aminomethyl)phosphonate degradation: 1, 1
- Phosphonate and phosphinate metabolism: 1, 1
- 2-deoxy-D-glucose 6-phosphate degradation: 1, 1
- pyruvate fermentation to opines: 1, 1
- fructan biosynthesis: 1, 2
- glycerol degradation I: 1, 2
- citrate lyase activation: 1, 1
- Clavulanic acid biosynthesis: 1, 1
- Aminobenzoate degradation: 1, 1
- Synthesis and degradation of ketone bodies: 1, 1
- Lipoic acid metabolism: 1, 1
- succinoglycan biosynthesis: 1, 2
- Selenocompound metabolism: 1, 2
- Flavone and flavonol biosynthesis: 1, 1
- rubber biosynthesis: 1, 1
- Nitrogen metabolism: 1, 1
- sophoraflavanone G biosynthesis: 1, 1
- glycerol degradation V: 1, 3
- heterolactic fermentation: 1, 2
- ATP biosynthesis: 1, 5
- Lipopolysaccharide biosynthesis: 1, 1
- superpathway of methylglyoxal degradation: 1, 2
- aerobic respiration I (cytochrome c): 1, 1
- dibenzothiophene desulfurization: 1, 1
- lactose degradation II: 1, 1
- Cyanoamino acid metabolism: 1, 1
- ophiobolin F biosynthesis: 1, 3
- Metabolism of xenobiotics by cytochrome P450: 1, 2
- vicianin bioactivation: 1, 1
- L-lysine biosynthesis V: 1, 1
- superpathway of cytosolic glycolysis (plants), pyruvate dehydrogenase and TCA cycle: 1, 1
- Styrene degradation: 1, 1
- C5-Branched dibasic acid metabolism: 1, 1
- sedoheptulose bisphosphate bypass: 1, 2
- pentose phosphate pathway (oxidative branch) I: 1, 1
- 2'-deoxymugineic acid phytosiderophore biosynthesis: 1, 1
- superpathway of pentose and pentitol degradation: 1, 1
- L-leucine degradation I: 1, 0
- L-isoleucine degradation I: 1, 0
- poly(ribitol phosphate) wall teichoic acid biosynthesis I (B. subtilis): 1, 0
- enterobacterial common antigen biosynthesis: 1, 0

Biomass reaction GramPositiveBiomass auto biomass: 41.2914 ATP + 0.00793966 NAD + 0.00793966 NADP + 0.00793966 CoA + 0.00793966 FAD + 0.00793966 Pyridoxal phosphate + 0.00793966 S-Adenosyl-L-methionine + 0.261005 L-Glutamate + 0.00793966 Heme + 0.00793966 Mn2+ + 0.409331 Glycine + 0.00793966 Zn2+ + 0.267561 L-Alanine + 0.0424026 GTP + 0.323695 L-Lysine + 0.148326 L-Aspartate + 0.00793966 GSH + 0.00793966 Sulfate + 0.193398 L-Arginine + 0.0261242 CTP + 0.261005 L-Glutamine + 0.216753 L-Serine + 0.00793966 TPP + 0.00793966 Cu2+ + 0.113498 L-Methionine + 0.0282247 UTP + 0.00793966 Ca2+ + 0.0544956 L-Tryptophan + 0.176189 L-Phenylalanine + 41.257 H+ + 0.11104 L-Tyrosine + 0.056954 L-Cysteine + 0.00793966 Tetrahydrofolate + 0.00793966 Cl- + 0.34746 L-Leucine + 0.0142944 dATP + 0.00793966 Putrescine + 0.0819482 L-Histidine + 0.161028 L-Proline + 0.148326 L-Asparagine + 0.00793966 Co2+ + 0.307716 L-Valine + 0.186842 L-Threonine + 0.00793966 Calomide + 0.00793966 10-Formyltetrahydrofolate + 0.00793966 K+ + 0.00793966 Riboflavin + 0.0125798 dGTP + 0.00793966 Mg + 0.00793966 Spermidine + 0.270429 L-Isoleucine + 0.00793966 5-Methyltetrahydrofolate + 0.0125798 dCTP + 0.0142944 TTP + 0.00793966 Siroheme + 0.00180606 Bactoprenyl diphosphate + 0.00793966 Fe2+ + 0.00793966 fe3 + 0.00180606 tcam + 0.00793966 ACP + 0.00793966 2-Demethylmenaquinone 8 + 0.00793966 Menaquinone 8 + 0.00858713 phosphatidylethanolamine dioctadecanoyl + 0.00858713 Phosphatidylglycerol dioctadecanoyl + 0.00793966 Ubiquinone-8 + 0.00180606 Peptidoglycan polymer (n subunits) + 0.00180606 glycerol teichoic acid (n=45), linked, unsubstituted + 0.00180606 glycerol teichoic acid (n=45), linked, D-ala substituted + 0.00180606 glycerol teichoic acid (n=45), linked, glucose substituted + 0.00858713 Diisoheptadecanoylphosphatidylethanolamine + 0.00858713 Dianteisoheptadecanoylphosphatidylethanolamine + 0.00858713 Diisoheptadecanoylphosphatidylglycerol + 0.00858713 Dianteisoheptadecanoylphosphatidylglycerol + 0.00180606 Stearoyllipoteichoic acid (n=24), linked, unsubstituted + 0.00180606 Isoheptadecanoyllipoteichoic acid (n=24), linked, unsubstituted + 0.00180606 Anteisoheptadecanoyllipoteichoic acid (n=24), linked, unsubstituted + 0.00180606 Stearoyllipoteichoic acid (n=24), linked, glucose substituted + 0.00180606 Isoheptadecanoyllipoteichoic acid (n=24), linked, glucose substituted + 0.00180606 Anteisoheptadecanoyllipoteichoic acid (n=24), linked, glucose substituted + 0.00180606 Stearoyllipoteichoic acid (n=24), linked, N-acetyl-D-glucosamine + 0.00180606 Isoheptadecanoyllipoteichoic acid (n=24), linked, N-acetyl-D-glucosamine + 0.00180606 Anteisoheptadecanoyllipoteichoic acid (n=24), linked, N-acetyl-D-glucosamine + 0.00180606 Stearoyllipoteichoic acid (n=24), linked, D-alanine substituted + 0.00180606 Isoheptadecanoyllipoteichoic acid (n=24), linked, D-alanine substituted + 0.00180606 Anteisoheptadecanoyllipoteichoic acid (n=24), linked, D-alanine substituted + 0.00858713 Stearoylcardiolipin (B. subtilis) + 0.00858713 Isoheptadecanoylcardiolipin (B. subtilis) + 0.00858713 Anteisoheptadecanoylcardiolipin (B. subtilis) + Protein biosynthesis + DNA replication + RNA transcription => 45.354 H2O + 41.257 ADP + 41.2491 Phosphate + 0.184895 PPi + 0.00793966 Dimethylbenzimidazole + 0.00793966 Cobinamide + Biomass + 0.00793966 apo-ACP + 0.00722423 Peptidoglycan polymer (n-1 subunits)